One subsystem of AGORA 1.03 Bacteroides massiliensis B846dnLKV334 = Timone 84634 = DSM 17679 = JCM 13223, a genome-scale metabolic model of Bacteroides massiliensis B846dnLKV334 = Timone 84634 = DSM 17679 = JCM 13223: 20 reactions and 14 genes.

reaction | equation | compartment | EC | gene rule | PMID
L-aspartate oxidase | L-aspartate(1-) + H2O + O2 → Hydrogen peroxide + Ammonium + Oxaloacetate | cytosol | 1.4.3.16, 1.4.3.2 | g.29559.CDS.3299 | -
L-aspartate oxidase | L-aspartate(1-) + Fumarate → H+ + Iminoaspartate + Succinate | cytosol | 1.5.99 | - | -
quinolinate synthase | Dihydroxyacetone phosphate + Iminoaspartate → 2 H2O + phosphate + quinolinate(2-) | cytosol | 2.5.1.72 | 1121098.3.peg.3860 | -
Nicotinate-Nucleotide Diphosphorylase (Carboxylating) | 2 H+ + 5-Phospho-alpha-D-ribose 1-diphosphate + quinolinate(2-) → CO2 + Nicotinate D-ribonucleotide + Diphosphate | cytosol | 2.4.2.19 | 1121098.3.peg.1971 | -
Nicotinate-Nucleotide Adenylyltransferase | ATP + H+ + Nicotinate D-ribonucleotide → Deamino-NAD+ + Diphosphate | cytosol | 2.7.7.1, 2.7.7.18 | 1121098.3.peg.3100 | -
NAD synthase (nh3) | ATP + Deamino-NAD+ + Ammonium → AMP + H+ + NAD+ + Diphosphate | cytosol | 6.3.1.5, 6.3.5.1 | 1121098.3.peg.2031 | -
NAD Synthase (Glutamine-Hydrolysing) | ATP + Deamino-NAD+ + L-glutamine + H2O → AMP + L-glutamate(1-) + H+ + NAD+ + Diphosphate | cytosol | 6.3.5.1 | g.29559.CDS.2901 | -
Nicotinate-nucleotide dimethylbenzimidazole phosphoribosyltransferase | 5,6-Dimethylbenzimidazole + Nicotinate D-ribonucleotide → N1-(5-Phospho-alpha-D-ribosyl)-5,6-dimethylbenzimidazole + H+ + Nicotinate | cytosol | 2.4.2.21 | g.29559.CDS.944 | -
NAPRTase | H+ + Nicotinate + 5-Phospho-alpha-D-ribose 1-diphosphate → Nicotinate D-ribonucleotide + Diphosphate | cytosol | 2.4.2.11 | - | -
Nicotinate D-Ribonucleotide Phosphohydrolase | H2O + Nicotinate D-ribonucleotide → Nicotinate D-ribonucleoside + phosphate | cytosol | 3.1.3.-, 3.1.3.5 | g.29559.CDS.1499 or g.29559.CDS.1592 | -
nucleotide phosphatase | H+ + Nicotinate + alpha-D-Ribose 1-phosphate ⇌ Nicotinate D-ribonucleoside + phosphate | cytosol | 2.4.2.1 | g.29559.CDS.1904 | -
L-aspartate oxidase | L-aspartate(1-) + O2 → Hydrogen peroxide + H+ + Iminoaspartate | cytosol | 1.4.3.16 | g.29559.CDS.3299 | -
L-aspartate oxidase | L-aspartate(1-) + FMN → Reduced FMN + H+ + Iminoaspartate | cytosol | - | 1121098.3.peg.3835 | -
NAD Kinase | ATP + NAD+ → ADP + H+ + NADP+ | cytosol | 2.7.1.23 | g.29559.CDS.2248 | -
NAD kinase (dTTP) | dTTP + NAD+ → dTDP + H+ + NADP+ | cytosol | 2.7.1.23 | g.29559.CDS.2248 | -
NAD Nucleosidase | H2O + NAD+ → ADPribose + H+ + Nicotinamide | cytosol | 3.2.2.5, 3.2.2.6, 3.5.1.- | - | -
nicotinamidase | H2O + Nicotinamide → Nicotinate + Ammonium | cytosol | 3.5.1.19 | - | -
Purine-Nucleoside Phosphorylase | phosphate + N-Ribosylnicotinamide ⇌ H+ + Nicotinamide + alpha-D-Ribose 1-phosphate | cytosol | 2.4.2, 2.4.2.1 | g.29559.CDS.1904 | -
nicotinamide-nucleotide adenylyltransferase | ATP + H+ + NMN → NAD+ + Diphosphate | cytosol | 2.7.7.1, 2.7.7.18 | g.29559.CDS.3833 | -
NMN phosphatase | ADP + H+ + NMN → ATP + N-Ribosylnicotinamide | cytosol | - | g.29559.CDS.2963 | -

Subsystem: NAD metabolism